Path2Models BMID000000140987: Aflatoxin biosynthesis
Organism: Staphylococcus aureus subsp. aureus VC40
1 reaction and 6 genes.
The model assigns no subsystems; reactions are grouped by the KEGG pathway of their KEGG reaction, so a group may be only a fragment of its pathway. Arrows are two-way because the pipeline did not curate directions.

1. Acetyl-CoA:carbon-dioxide ligase (ADP-forming) (MNXR358_i), EC 6.4.1.2
   H(+) + malonyl-CoA(5-) + ADP + phosphate <=> acetyl-CoA(4-) + ATP + bicarbonate  (intracellular)
   Genes: SAVC_06880 or SAVC_06885 or SAVC_07280 or SAVC_07285 or SAVC_07710 or SAVC_07715
   KEGG R00742

Genes: SAVC_06880, SAVC_06885, SAVC_07280, SAVC_07285, SAVC_07710, SAVC_07715